One subsystem of SRR9275519.asm1 (Gibbons-Lab/2021_microbiome_course_data), a genome-scale metabolic model of an organism or community that the file does not name: 4 reactions and 3 genes.
The model file names no subsystems; reactions are grouped by the subsystem or pathway that their identifiers have in BiGG, VMH, KEGG or MetaCyc, so a group may be only a fragment of its pathway.

1. L-aminoadipate-semialdehyde dehydrogenase (NADH), EC 1.2.1.31
   L 2 Aminoadipate 6 semialdehyde + H2O + NAD+ → L 2 Aminoadipate + 2 H+ + NADH  (cytosol)

2. 2 aminoadipate transaminase, EC 2.6.1.39
   2 Oxoadipate + L-Glutamate ⇌ L 2 Aminoadipate + 2-Oxoglutarate  (cytosol)
   Genes: k141_31_79 or k141_43_13

3. Glutaryl-CoA synthetase, EC 6.2.1.6
   ATP + CoA + Glutarate → ADP + Glutaryl-CoA mitochondria + Phosphate  (cytosol)
   Genes: k141_46_3

4. Glutaryl CoAdihydrolipoamide S succinyltransferase, EC 2.3.1.61
   S-Glutaryldihydrolipoamide + CoA ⇌ Dihydrolipoamide + Glutaryl-CoA mitochondria  (cytosol)

Subsystem: Lysine metabolism